One subsystem of Path2Models BMID000000140299, a genome-scale metabolic model of Legionella pneumophila (strain Corby): 7 reactions and 6 genes.
The model assigns no subsystems; reactions are grouped by the KEGG pathway of their KEGG reaction, so a group may be only a fragment of its pathway. Arrows are two-way because the pipeline did not curate directions.

- (6R)-5,10-methylenetetrahydrofolate + H2O + glycine <=> L-serine + (6S)-5,6,7,8-tetrahydrofolate in the intracellular. 5,10-Methylenetetrahydrofolate:glycine hydroxymethyltransferase (EC 2.1.2.1), encoded by LPC_2567 or LPC_0138.
- H(+) + 2 H2O + alpha-aminopropionitrile <=> NH4(+) + alanine in the intracellular. alpha-Aminopropiononitrile aminohydrolase (EC 3.5.5.1), encoded by LPC_2337.
- NH4(+) + L-aspartate(1-) <=> L-asparagine zwitterion + H2O in the intracellular. L-Asparagine amidohydrolase (EC 3.5.1.1, 3.5.1.38, 3.5.5.4), encoded by LPC_3159 or LPC_3262.
- H(+) + diphosphate(3-) + AMP + L-asparagine zwitterion <=> NH4(+) + ATP + L-aspartate(1-) in the intracellular. L-aspartate:ammonia ligase (AMP-forming) (EC 6.3.1.1, 6.3.5.4), encoded by LPC_3159 or LPC_3262.
- 2 H2O + gamma-Amino-gamma-cyanobutanoate <=> NH4(+) + glutamate(1-) in the intracellular. gamma-Amino-gamma-cyanobutanoate aminohydrolase (EC 3.5.5.1), encoded by LPC_2337.
- H2O + gamma-Glutamyl-beta-cyanoalanine <=> H(+) + 3-cyano-L-alaninate + L-glutamate in the intracellular. (5-Glutamyl)-peptide:amino-acid 5-glutamyltransferase (EC 2.3.2.2), encoded by LPC_2751.
- H2O + gamma-glutamyl-beta-aminopropiononitrile <=> β-aminopropionitrile + L-glutamate in the intracellular. gamma-Glutamyl-beta-aminopropiononitrile amidohydrolase (EC 2.3.2.2), encoded by LPC_2751.

Genes: LPC_3159, LPC_3262, LPC_2567, LPC_0138, LPC_2337, LPC_2751

Subsystem: Cyanoamino acid metabolism